One subsystem of AGORA2 Escherichia coli P0304816 15, a genome-scale metabolic model of Escherichia coli P0304816 15, version 2.01: 8 reactions and 10 genes.

1. Adenosine phosphosulfate reductase (Menaquinol), EC 1.8.4.8
   Menaquinol 8 + Phosphoadenosine phosphosulfate → 2 proton + Menaquinone 8 + adenosine 3,5-bismonophosphate(4-) + Sulfite  (cytosol)
   Genes: 1116191.3.2897_12.peg

2. sulfite reductase (NADPH2), EC 1.8.1.2
   5 proton + 3 Nicotinamide adenine dinucleotide phosphate - reduced + Sulfite → 3 Water + Hydrogen sulfide + 3 Nicotinamide adenine dinucleotide phosphate  (cytosol)
   Genes: 1116191.3.2898_14.peg or 1116191.3.2899_15.peg

3. Thiosulfate Sulfurtransferase, EC 2.8.1.1
   hydrogen cyanide + thiosulfate(2-) ⇌ proton + Sulfite + thiocyanate  (cytosol)
   Genes: ECP030481615_RS18625

4. Sulfate adenyltransferase, EC 2.7.7.4
   ATP + GTP + Water + sulfate → 5-adenylyl sulfate(2-) + GDP + hydrogenphosphate + Diphosphate  (cytosol)
   Genes: ECP030481615_RS14660 and ECP030481615_RS14665

5. Taurine dioxygenase, EC 1.14.11.17
   2-Oxoglutarate + O2 + Taurine → Aminoacetaldehyde + Carbon dioxide + proton + Sulfite + Succinate  (cytosol)
   Genes: ECP030481615_RS01885

6. FMN-dependent monooxygenase taurine
   Reduced FMN + O2 + Taurine → Aminoacetaldehyde + FMN + Water + proton + Sulfite  (cytosol)
   Genes: ECP030481615_RS04760

7. AMP,sulfite:thioredoxin-disulfide oxidoreductase(adenosine-5-phosphosulfate-forming), EC 1.8.4.10
   Water + Phosphoadenosine phosphosulfate + Reduced thioredoxin → AMP + 2 proton + hydrogenphosphate + Sulfite + Oxidized thioredoxin  (cytosol)
   Genes: ECP030481615_RS14720 and unknown gene

8. Thioredoxin reductase (EC 1.8.1.9)
   proton + Nicotinamide adenine dinucleotide phosphate - reduced + Oxidized thioredoxin ⇌ Nicotinamide adenine dinucleotide phosphate + Reduced thioredoxin  (cytosol)
   Genes: ECP030481615_RS04520

Genes: 1116191.3.2897_12.peg, ECP030481615_RS14720, ECP030481615_RS14660, ECP030481615_RS14665, 1116191.3.2898_14.peg, 1116191.3.2899_15.peg, ECP030481615_RS01885, ECP030481615_RS04760, ECP030481615_RS18625, ECP030481615_RS04520

Subsystem: Sulfur metabolism